# Biosynthesis of secondary metabolites - Hydrogenobacter thermophilus (part 1 of 2)
KEGG pathway hth01110
Organism: Hydrogenobacter thermophilus (Prokaryotes > Bacteria > Aquificota > Hydrogenobacter)
Projected from a reference pathway through KEGG orthologs, so not all of it need apply to this organism.
Class: Pathway map

Valine/isoleucine biosynthesis, pyruvate => valine / 2-oxobutanoate => isoleucine (module M00019, complete in this genome):
(1) Pyruvate <=> (S)-2-Acetolactate. (S)-2-Acetolactate + CO2 <=> 2 Pyruvate (R00226, EC 2.2.1.6). Catalysed by acetolactate synthase I/II/III large subunit: ilvB (HTH_0637); acetolactate synthase I/III small subunit: ilvH (HTH_0638).
(2) (S)-2-Acetolactate <=> 3-Hydroxy-3-methyl-2-oxobutanoic acid (R05071, EC 1.1.1.86). Catalysed by ketol-acid reductoisomerase: ilvC (HTH_1630).
(3) 3-Hydroxy-3-methyl-2-oxobutanoic acid <=> (R)-2,3-Dihydroxy-3-methylbutanoate. (R)-2,3-Dihydroxy-3-methylbutanoate + NADP+ <=> 3-Hydroxy-3-methyl-2-oxobutanoic acid + NADPH + H+ (R04440, EC 1.1.1.86). Catalysed by ketol-acid reductoisomerase: ilvC.
* Alternative to steps 2-3: (S)-2-Acetolactate => (R)-2,3-Dihydroxy-3-methylbutanoate. (R)-2,3-Dihydroxy-3-methylbutanoate + NADP+ <=> (S)-2-Acetolactate + NADPH + H+ (R04439, EC 1.1.1.86). Catalysed by ketol-acid reductoisomerase: ilvC.
(4) (R)-2,3-Dihydroxy-3-methylbutanoate <=> 3-Methyl-2-oxobutanoic acid. (R)-2,3-Dihydroxy-3-methylbutanoate <=> 3-Methyl-2-oxobutanoic acid + H2O (R04441, EC 4.2.1.9). Catalysed by dihydroxy-acid dehydratase: ilvD (HTH_0098).
(5) 3-Methyl-2-oxobutanoic acid <=> L-Valine. L-Valine + 2-Oxoglutarate <=> 3-Methyl-2-oxobutanoic acid + L-Glutamate (R01214, EC 2.6.1.42). Catalysed by branched-chain amino acid aminotransferase: HTH_0234.
(6) New starting compound: 2-Oxobutanoate <=> (S)-2-Aceto-2-hydroxybutanoate. Pyruvate + 2-Oxobutanoate <=> (S)-2-Aceto-2-hydroxybutanoate + CO2 (R08648, EC 2.2.1.6). Catalysed by acetolactate synthase I/II/III large subunit: ilvB; acetolactate synthase I/III small subunit: ilvH.
(7) (S)-2-Aceto-2-hydroxybutanoate <=> (R)-3-Hydroxy-3-methyl-2-oxopentanoate (R05069, EC 1.1.1.86). Catalysed by ketol-acid reductoisomerase: ilvC.
(8) (R)-3-Hydroxy-3-methyl-2-oxopentanoate <=> (R)-2,3-Dihydroxy-3-methylpentanoate. (R)-2,3-Dihydroxy-3-methylpentanoate + NADP+ <=> (R)-3-Hydroxy-3-methyl-2-oxopentanoate + NADPH + H+ (R05068, EC 1.1.1.86). Catalysed by ketol-acid reductoisomerase: ilvC.
(9) (R)-2,3-Dihydroxy-3-methylpentanoate <=> (S)-3-Methyl-2-oxopentanoic acid. (R)-2,3-Dihydroxy-3-methylpentanoate <=> (S)-3-Methyl-2-oxopentanoic acid + H2O (R05070, EC 4.2.1.9). Catalysed by dihydroxy-acid dehydratase: ilvD.
(10) (S)-3-Methyl-2-oxopentanoic acid <=> L-Isoleucine. L-Isoleucine + 2-Oxoglutarate <=> (S)-3-Methyl-2-oxopentanoic acid + L-Glutamate (R02199, EC 2.6.1.42). Catalysed by branched-chain amino acid aminotransferase: HTH_0234.

Lysine biosynthesis, DAP aminotransferase pathway, aspartate => lysine (module M00527, complete in this genome):
(1) L-Aspartate <=> 4-Phospho-L-aspartate. ATP + L-Aspartate <=> ADP + 4-Phospho-L-aspartate (R00480, EC 2.7.2.4). Catalysed by aspartate kinase: lysC (HTH_0440).
(2) 4-Phospho-L-aspartate <=> L-Aspartate 4-semialdehyde. L-Aspartate 4-semialdehyde + Orthophosphate + NADP+ <=> 4-Phospho-L-aspartate + NADPH + H+ (R02291, EC 1.2.1.11). Catalysed by aspartate-semialdehyde dehydrogenase: asd (HTH_0589).
(3) L-Aspartate 4-semialdehyde <=> (2S,4S)-4-Hydroxy-2,3,4,5-tetrahydrodipicolinate. L-Aspartate 4-semialdehyde + Pyruvate <=> (2S,4S)-4-Hydroxy-2,3,4,5-tetrahydrodipicolinate + H2O (R10147, EC 4.3.3.7). Catalysed by 4-hydroxy-tetrahydrodipicolinate synthase: dapA (HTH_1231).
(4) (2S,4S)-4-Hydroxy-2,3,4,5-tetrahydrodipicolinate <=> 2,3,4,5-Tetrahydrodipicolinate. 2,3,4,5-Tetrahydrodipicolinate + NAD+ + H2O <=> (2S,4S)-4-Hydroxy-2,3,4,5-tetrahydrodipicolinate + NADH + H+ (R04198, EC 1.17.1.8). Catalysed by 4-hydroxy-tetrahydrodipicolinate reductase: dapB (HTH_0141). Alternatively: 2,3,4,5-Tetrahydrodipicolinate + NADP+ + H2O <=> (2S,4S)-4-Hydroxy-2,3,4,5-tetrahydrodipicolinate + NADPH + H+ (R04199, EC 1.17.1.8). Catalysed by 4-hydroxy-tetrahydrodipicolinate reductase: dapB.
(5) 2,3,4,5-Tetrahydrodipicolinate <=> LL-2,6-Diaminoheptanedioate. LL-2,6-Diaminoheptanedioate + 2-Oxoglutarate <=> 2,3,4,5-Tetrahydrodipicolinate + L-Glutamate + H2O (R07613, EC 2.6.1.83). Catalysed by LL-diaminopimelate aminotransferase: HTH_0357.
(6) LL-2,6-Diaminoheptanedioate <=> meso-2,6-Diaminoheptanedioate (R02735, EC 5.1.1.7). Catalysed by diaminopimelate epimerase: dapF (HTH_1776).
(7) meso-2,6-Diaminoheptanedioate <=> L-Lysine. meso-2,6-Diaminoheptanedioate <=> L-Lysine + CO2 (R00451, EC 4.1.1.20). Catalysed by diaminopimelate decarboxylase: lysA (HTH_0081).

Tryptophan biosynthesis, chorismate => tryptophan (module M00023, complete in this genome):
(1) Chorismate <=> Anthranilate. Chorismate + Ammonia <=> Anthranilate + Pyruvate + H2O (R00985, EC 4.1.3.27). Catalysed by anthranilate synthase component I: trpE (HTH_0771); anthranilate synthase component II: HTH_0076. Alternatively: Chorismate + L-Glutamine <=> Anthranilate + Pyruvate + L-Glutamate (R00986, EC 4.1.3.27). Catalysed by anthranilate synthase component I: trpE; anthranilate synthase component II: HTH_0076.
(2) Anthranilate <=> N-(5-Phospho-D-ribosyl)anthranilate. N-(5-Phospho-D-ribosyl)anthranilate + Diphosphate <=> Anthranilate + 5-Phospho-alpha-D-ribose 1-diphosphate (R01073, EC 2.4.2.18). Catalysed by anthranilate phosphoribosyltransferase: trpD (HTH_1488).
(3) N-(5-Phospho-D-ribosyl)anthranilate <=> 1-(2-Carboxyphenylamino)-1-deoxy-D-ribulose 5-phosphate (R03509, EC 5.3.1.24). Catalysed by phosphoribosylanthranilate isomerase: trpF (HTH_0191).
(4) 1-(2-Carboxyphenylamino)-1-deoxy-D-ribulose 5-phosphate <=> Indoleglycerol phosphate. 1-(2-Carboxyphenylamino)-1-deoxy-D-ribulose 5-phosphate <=> Indoleglycerol phosphate + CO2 + H2O (R03508, EC 4.1.1.48). Catalysed by indole-3-glycerol phosphate synthase: trpC (HTH_0109).
(5) Indoleglycerol phosphate <=> L-Tryptophan. L-Serine + Indoleglycerol phosphate <=> L-Tryptophan + D-Glyceraldehyde 3-phosphate + H2O (R02722, EC 4.2.1.20). Catalysed by tryptophan synthase alpha chain: trpA (HTH_1703); tryptophan synthase beta chain: trpB1 (HTH_1036); tryptophan synthase beta chain: trpB2 (HTH_1065).

Threonine biosynthesis, aspartate => homoserine => threonine (module M00018, complete in this genome):
(1) L-Aspartate <=> 4-Phospho-L-aspartate. Reaction R00480 (lysC), as in step 1 of module M00527.
(2) 4-Phospho-L-aspartate <=> L-Aspartate 4-semialdehyde. Reaction R02291 (asd), as in step 2 of module M00527.
(3) L-Aspartate 4-semialdehyde <=> L-Homoserine. L-Homoserine + NAD+ <=> L-Aspartate 4-semialdehyde + NADH + H+ (R01773, EC 1.1.1.3). Catalysed by homoserine dehydrogenase: thrA (HTH_0313). Alternatively: L-Homoserine + NADP+ <=> L-Aspartate 4-semialdehyde + NADPH + H+ (R01775, EC 1.1.1.3). Catalysed by homoserine dehydrogenase: thrA.
(4) L-Homoserine <=> O-Phospho-L-homoserine. ATP + L-Homoserine <=> ADP + O-Phospho-L-homoserine (R01771, EC 2.7.1.39). Catalysed by homoserine kinase: thrB (HTH_1473).
(5) O-Phospho-L-homoserine <=> L-Threonine. O-Phospho-L-homoserine + H2O <=> L-Threonine + Orthophosphate (R01466, EC 4.2.3.1). Catalysed by threonine synthase: thrC2 (HTH_1367), thrC1 (HTH_1418).

Pantothenate biosynthesis, valine/L-aspartate => pantothenate (module M00119, complete in this genome):
(1) L-Valine <=> 3-Methyl-2-oxobutanoic acid. Reaction R01214 (HTH_0234), as in step 5 of module M00019.
(2) 3-Methyl-2-oxobutanoic acid <=> 2-Dehydropantoate. 5,10-Methylenetetrahydrofolate + 3-Methyl-2-oxobutanoic acid + H2O <=> Tetrahydrofolate + 2-Dehydropantoate (R01226, EC 2.1.2.11). Catalysed by 3-methyl-2-oxobutanoate hydroxymethyltransferase: panB (HTH_1044).
(3) 2-Dehydropantoate <=> (R)-Pantoate. (R)-Pantoate + NADP+ <=> 2-Dehydropantoate + NADPH + H+ (R02472, EC 1.1.1.169). Catalysed by 2-dehydropantoate 2-reductase: HTH_1264.
(4) New starting compound: L-Aspartate <=> beta-Alanine. L-Aspartate <=> beta-Alanine + CO2 (R00489, EC 4.1.1.11). Catalysed by aspartate 1-decarboxylase: panD (HTH_0668).
(5) (R)-Pantoate + beta-Alanine <=> Pantothenate. ATP + (R)-Pantoate + beta-Alanine <=> AMP + Diphosphate + Pantothenate (R02473, EC 6.3.2.1). Catalysed by pantoate--beta-alanine ligase: panC (HTH_0647).

Leucine biosynthesis, 2-oxoisovalerate => 2-oxoisocaproate (module M00432, complete in this genome):
(1) 3-Methyl-2-oxobutanoic acid + Acetyl-CoA <=> alpha-Isopropylmalate. alpha-Isopropylmalate + CoA <=> Acetyl-CoA + 3-Methyl-2-oxobutanoic acid + H2O (R01213, EC 2.3.3.13). Catalysed by 2-isopropylmalate synthase: leuA (HTH_0813), citA (HTH_1361).
(2) alpha-Isopropylmalate <=> (2R,3S)-3-Isopropylmalate. alpha-Isopropylmalate <=> 2-Isopropylmaleate + H2O (R03968, EC 4.2.1.33). Catalysed by 3-isopropylmalate/(R)-2-methylmalate dehydratase large subunit: leuC (HTH_1902); 3-isopropylmalate/(R)-2-methylmalate dehydratase small subunit: leuD (HTH_0690). Then: (2R,3S)-3-Isopropylmalate <=> 2-Isopropylmaleate + H2O (R04001, EC 4.2.1.33). Catalysed by 3-isopropylmalate/(R)-2-methylmalate dehydratase large subunit: leuC; 3-isopropylmalate/(R)-2-methylmalate dehydratase small subunit: leuD.
(3) (2R,3S)-3-Isopropylmalate => 4-Methyl-2-oxopentanoate. (2R,3S)-3-Isopropylmalate + NAD+ <=> (2S)-2-Isopropyl-3-oxosuccinate + NADH + H+ (R04426, EC 1.1.1.85). Catalysed by 3-isopropylmalate dehydrogenase: leuB (HTH_1526). Then: 4-Methyl-2-oxopentanoate + CO2 <=> (2S)-2-Isopropyl-3-oxosuccinate (R01652). Non-enzymatic.

Histidine biosynthesis, PRPP => histidine (module M00026, partly present):
(1) 5-Phospho-alpha-D-ribose 1-diphosphate <=> 1-(5-Phospho-D-ribosyl)-ATP. 1-(5-Phospho-D-ribosyl)-ATP + Diphosphate <=> ATP + 5-Phospho-alpha-D-ribose 1-diphosphate (R01071, EC 2.4.2.17). Catalysed by ATP phosphoribosyltransferase: hisG (HTH_1819); ATP phosphoribosyltransferase regulatory subunit: hisS2 (HTH_1592).
(2) 1-(5-Phospho-D-ribosyl)-ATP <=> Phosphoribosyl-AMP. 1-(5-Phospho-D-ribosyl)-ATP + H2O <=> Phosphoribosyl-AMP + Diphosphate (R04035, EC 3.6.1.31). Catalysed by phosphoribosyl-AMP cyclohydrolase / phosphoribosyl-ATP pyrophosphohydrolase: hisIE (HTH_0178).
(3) Phosphoribosyl-AMP <=> 5-(5-Phospho-D-ribosylaminoformimino)-1-(5-phosphoribosyl)-imidazole-4-carboxamide. Phosphoribosyl-AMP + H2O <=> 5-(5-Phospho-D-ribosylaminoformimino)-1-(5-phosphoribosyl)-imidazole-4-carboxamide (R04037, EC 3.5.4.19). Catalysed by phosphoribosyl-AMP cyclohydrolase / phosphoribosyl-ATP pyrophosphohydrolase: hisIE.
(4) 5-(5-Phospho-D-ribosylaminoformimino)-1-(5-phosphoribosyl)-imidazole-4-carboxamide <=> N-(5'-Phospho-D-1'-ribulosylformimino)-5-amino-1-(5''-phospho-D-ribosyl)-4-imidazolecarboxamide (R04640, EC 5.3.1.16). Catalysed by phosphoribosylformimino-5-aminoimidazole carboxamide ribotide isomerase: hisA (HTH_0650).
(5) N-(5'-Phospho-D-1'-ribulosylformimino)-5-amino-1-(5''-phospho-D-ribosyl)-4-imidazolecarboxamide <=> D-erythro-1-(Imidazol-4-yl)glycerol 3-phosphate. N-(5'-Phospho-D-1'-ribulosylformimino)-5-amino-1-(5''-phospho-D-ribosyl)-4-imidazolecarboxamide + L-Glutamine <=> D-erythro-1-(Imidazol-4-yl)glycerol 3-phosphate + 1-(5'-Phosphoribosyl)-5-amino-4-imidazolecarboxamide + L-Glutamate (R04558, EC 4.3.2.10). Catalysed by imidazole glycerol-phosphate synthase subunit HisF: hisF (HTH_0416); imidazole glycerol-phosphate synthase subunit HisH: hisH (HTH_0874).
(6) D-erythro-1-(Imidazol-4-yl)glycerol 3-phosphate <=> 3-(Imidazol-4-yl)-2-oxopropyl phosphate. D-erythro-1-(Imidazol-4-yl)glycerol 3-phosphate <=> 3-(Imidazol-4-yl)-2-oxopropyl phosphate + H2O (R03457, EC 4.2.1.19). Catalysed by imidazoleglycerol-phosphate dehydratase: hisB (HTH_1836).
(7) 3-(Imidazol-4-yl)-2-oxopropyl phosphate <=> L-Histidinol phosphate. L-Histidinol phosphate + 2-Oxoglutarate <=> 3-(Imidazol-4-yl)-2-oxopropyl phosphate + L-Glutamate (R03243, EC 2.6.1.9). Catalysed by histidinol-phosphate aminotransferase: hisC (HTH_1528).
(8) L-Histidinol phosphate <=> L-Histidinol. Reaction R03013. No gene is listed for this step.
(9) L-Histidinol <=> L-Histidinal. L-Histidinol + NAD+ <=> L-Histidinal + NADH + H+ (R03012, EC 1.1.1.23). Catalysed by histidinol dehydrogenase: hisD (HTH_0355).
(10) L-Histidinal <=> L-Histidine. L-Histidinal + H2O + NAD+ <=> L-Histidine + NADH + H+ (R01163, EC 1.1.1.23). Catalysed by histidinol dehydrogenase: hisD.

Heme biosynthesis, plants and bacteria, glutamate => heme (module M00121, partly present):
(1) L-Glutamate <=> L-Glutamyl-tRNA(Glu). Reaction R05578. No gene is listed for this step.
(2) L-Glutamyl-tRNA(Glu) <=> (S)-4-Amino-5-oxopentanoate. L-Glutamyl-tRNA(Glu) + NADPH + H+ <=> (S)-4-Amino-5-oxopentanoate + tRNA(Glu) + NADP+ (R04109, EC 1.2.1.70). Catalysed by glutamyl-tRNA reductase: hemA (HTH_0328).
(3) (S)-4-Amino-5-oxopentanoate <=> 5-Aminolevulinate. 5-Aminolevulinate <=> (S)-4-Amino-5-oxopentanoate (R02272, EC 5.4.3.8). Catalysed by glutamate-1-semialdehyde 2,1-aminomutase: HTH_0999, HTH_1346.
(4) 5-Aminolevulinate <=> Porphobilinogen. 2 5-Aminolevulinate <=> Porphobilinogen + 2 H2O (R00036, EC 4.2.1.24). Catalysed by porphobilinogen synthase: hemB (HTH_0483).
(5) Porphobilinogen <=> Hydroxymethylbilane. 4 Porphobilinogen + H2O <=> Hydroxymethylbilane + 4 Ammonia (R00084, EC 2.5.1.61). Catalysed by hydroxymethylbilane synthase: hemC (HTH_1266).
(6) Hydroxymethylbilane <=> Uroporphyrinogen III. Hydroxymethylbilane <=> Uroporphyrinogen III + H2O (R03165, EC 4.2.1.75). Catalysed by uroporphyrinogen-III synthase: hemD2 (HTH_1109), hemD1 (HTH_1842).
(7) Uroporphyrinogen III <=> Coproporphyrinogen III. Uroporphyrinogen III <=> Coproporphyrinogen III + 4 CO2 (R03197, EC 4.1.1.37). Catalysed by uroporphyrinogen decarboxylase: hemE (HTH_0774).
(8) Coproporphyrinogen III <=> Protoporphyrinogen IX. Coproporphyrinogen III + 2 S-Adenosyl-L-methionine <=> Protoporphyrinogen IX + 2 CO2 + 2 L-Methionine + 2 5'-Deoxyadenosine (R06895, EC 1.3.98.3). Catalysed by oxygen-independent coproporphyrinogen III oxidase: hemN1 (HTH_1261).
(9) Protoporphyrinogen IX <=> Protoporphyrin. Protoporphyrinogen IX + 3 Oxygen <=> Protoporphyrin + 3 Hydrogen peroxide (R03222, EC 1.3.3.4). Catalysed by protoporphyrinogen/coproporphyrinogen III oxidase: hemG (HTH_1565).
(10) Protoporphyrin <=> Heme. Protoporphyrin + Fe2+ <=> Heme + 2 H+ (R00310, EC 4.98.1.1). Catalysed by protoporphyrin/coproporphyrin ferrochelatase: hemH (HTH_0338).

Riboflavin biosynthesis, plants and bacteria, GTP => riboflavin/FMN/FAD (module M00125, partly present):
(1) GTP <=> 2,5-Diamino-6-(5-phospho-D-ribosylamino)pyrimidin-4(3H)-one. GTP + 4 H2O <=> Formate + 2,5-Diamino-6-(5-phospho-D-ribosylamino)pyrimidin-4(3H)-one + 2 Orthophosphate (R00425, EC 3.5.4.25). Catalysed by 3,4-dihydroxy 2-butanone 4-phosphate synthase / GTP cyclohydrolase II: HTH_1083.
(2) 2,5-Diamino-6-(5-phospho-D-ribosylamino)pyrimidin-4(3H)-one <=> 5-Amino-6-(5'-phosphoribosylamino)uracil. 2,5-Diamino-6-(5-phospho-D-ribosylamino)pyrimidin-4(3H)-one + H2O <=> 5-Amino-6-(5'-phosphoribosylamino)uracil + Ammonia (R03459, EC 3.5.4.26). Catalysed by diaminohydroxyphosphoribosylaminopyrimidine deaminase / 5-amino-6-(5-phosphoribosylamino)uracil reductase: ribD1 (HTH_0980).
(3) 5-Amino-6-(5'-phosphoribosylamino)uracil <=> 5-Amino-6-(5'-phospho-D-ribitylamino)uracil. 5-Amino-6-(5'-phospho-D-ribitylamino)uracil + NADP+ <=> 5-Amino-6-(5'-phosphoribosylamino)uracil + NADPH + H+ (R03458, EC 1.1.1.193). Catalysed by diaminohydroxyphosphoribosylaminopyrimidine deaminase / 5-amino-6-(5-phosphoribosylamino)uracil reductase: ribD1.
(4) 5-Amino-6-(5'-phospho-D-ribitylamino)uracil <=> 5-Amino-6-(1-D-ribitylamino)uracil. Reaction R07280. No gene is listed for this step.
(5) New starting compound: D-Ribulose 5-phosphate <=> L-3,4-Dihydroxybutan-2-one 4-phosphate. D-Ribulose 5-phosphate <=> L-3,4-Dihydroxybutan-2-one 4-phosphate + Formate (R07281, EC 4.1.99.12). Catalysed by 3,4-dihydroxy 2-butanone 4-phosphate synthase / GTP cyclohydrolase II: HTH_1083.
(6) 5-Amino-6-(1-D-ribitylamino)uracil + L-3,4-Dihydroxybutan-2-one 4-phosphate <=> 6,7-Dimethyl-8-(D-ribityl)lumazine. 5-Amino-6-(1-D-ribitylamino)uracil + L-3,4-Dihydroxybutan-2-one 4-phosphate <=> 6,7-Dimethyl-8-(D-ribityl)lumazine + 2 H2O + Orthophosphate (R04457, EC 2.5.1.78). Catalysed by 6,7-dimethyl-8-ribityllumazine synthase: ribH (HTH_0648).
(7) 6,7-Dimethyl-8-(D-ribityl)lumazine <=> Riboflavin. 2 6,7-Dimethyl-8-(D-ribityl)lumazine <=> Riboflavin + 5-Amino-6-(1-D-ribitylamino)uracil (R00066, EC 2.5.1.9). Catalysed by riboflavin synthase: ribC (HTH_0369).
(8) Riboflavin <=> FMN. ATP + Riboflavin <=> ADP + FMN (R00549, EC 2.7.1.26). Catalysed by riboflavin kinase / FMN adenylyltransferase: ribF (HTH_0344).
(9) FMN <=> FAD. ATP + FMN <=> Diphosphate + FAD (R00161, EC 2.7.7.2). Catalysed by riboflavin kinase / FMN adenylyltransferase: ribF.

C5 isoprenoid biosynthesis, non-mevalonate pathway (module M00096, partly present):
(1) D-Glyceraldehyde 3-phosphate + Pyruvate <=> 1-Deoxy-D-xylulose 5-phosphate. Pyruvate + D-Glyceraldehyde 3-phosphate <=> 1-Deoxy-D-xylulose 5-phosphate + CO2 (R05636, EC 2.2.1.7). Catalysed by 1-deoxy-D-xylulose-5-phosphate synthase: dxs (HTH_1356).
(2) 1-Deoxy-D-xylulose 5-phosphate <=> 2-C-Methyl-D-erythritol 4-phosphate. 2-C-Methyl-D-erythritol 4-phosphate + NADP+ <=> 1-Deoxy-D-xylulose 5-phosphate + NADPH + H+ (R05688, EC 1.1.1.267). Catalysed by 1-deoxy-D-xylulose-5-phosphate reductoisomerase: dxr (HTH_1611).
(3) 2-C-Methyl-D-erythritol 4-phosphate <=> 4-(Cytidine 5'-diphospho)-2-C-methyl-D-erythritol. 2-C-Methyl-D-erythritol 4-phosphate + CTP <=> 4-(Cytidine 5'-diphospho)-2-C-methyl-D-erythritol + Diphosphate (R05633, EC 2.7.7.60). Catalysed by 2-C-methyl-D-erythritol 4-phosphate cytidylyltransferase: ispD (HTH_0205).
(4) 4-(Cytidine 5'-diphospho)-2-C-methyl-D-erythritol <=> 2-Phospho-4-(cytidine 5'-diphospho)-2-C-methyl-D-erythritol. 4-(Cytidine 5'-diphospho)-2-C-methyl-D-erythritol + ATP <=> 2-Phospho-4-(cytidine 5'-diphospho)-2-C-methyl-D-erythritol + ADP (R05634, EC 2.7.1.148). Catalysed by 4-diphosphocytidyl-2-C-methyl-D-erythritol kinase: ispE (HTH_0113).
(5) 2-Phospho-4-(cytidine 5'-diphospho)-2-C-methyl-D-erythritol <=> 2-C-Methyl-D-erythritol 2,4-cyclodiphosphate. 2-Phospho-4-(cytidine 5'-diphospho)-2-C-methyl-D-erythritol <=> 2-C-Methyl-D-erythritol 2,4-cyclodiphosphate + CMP (R05637, EC 4.6.1.12). Catalysed by 2-C-methyl-D-erythritol 2,4-cyclodiphosphate synthase: HTH_1752.
(6) 2-C-Methyl-D-erythritol 2,4-cyclodiphosphate <=> 1-Hydroxy-2-methyl-2-butenyl 4-diphosphate. 2-C-Methyl-D-erythritol 2,4-cyclodiphosphate + 2 Reduced ferredoxin <=> 1-Hydroxy-2-methyl-2-butenyl 4-diphosphate + H2O + 2 Oxidized ferredoxin (R08689, EC 1.17.7.1). Catalysed by (E)-4-hydroxy-3-methylbut-2-enyl-diphosphate synthase: gcpE (HTH_0068). Alternatively: 1-Hydroxy-2-methyl-2-butenyl 4-diphosphate + H2O + Oxidized flavodoxin <=> 2-C-Methyl-D-erythritol 2,4-cyclodiphosphate + Reduced flavodoxin (R10859, EC 1.17.7.3). Catalysed by (E)-4-hydroxy-3-methylbut-2-enyl-diphosphate synthase: gcpE.
(7) 1-Hydroxy-2-methyl-2-butenyl 4-diphosphate <=> Isopentenyl diphosphate. 1-Hydroxy-2-methyl-2-butenyl 4-diphosphate + 2 Reduced ferredoxin + 2 H+ <=> Isopentenyl diphosphate + 2 Oxidized ferredoxin + H2O (R05884, EC 1.17.7.4). Catalysed by 4-hydroxy-3-methylbut-2-en-1-yl diphosphate reductase: lytB (HTH_1237).
(8) Isopentenyl diphosphate <=> Dimethylallyl diphosphate. Reaction R01123. No gene is listed for this step.

Siroheme biosynthesis, glutamyl-tRNA => siroheme (module M00846, partly present):
(1) L-Glutamyl-tRNA(Glu) <=> (S)-4-Amino-5-oxopentanoate. Reaction R04109 (hemA), as in step 2 of module M00121.
(2) (S)-4-Amino-5-oxopentanoate <=> 5-Aminolevulinate. Reaction R02272 (HTH_0999, HTH_1346), as in step 3 of module M00121.
(3) 5-Aminolevulinate <=> Porphobilinogen. Reaction R00036 (hemB), as in step 4 of module M00121.
(4) Porphobilinogen <=> Hydroxymethylbilane. Reaction R00084 (hemC), as in step 5 of module M00121.
(5) Hydroxymethylbilane <=> Uroporphyrinogen III. Reaction R03165 (hemD2, hemD1), as in step 6 of module M00121.
(6) Uroporphyrinogen III <=> Precorrin 2. 2 S-Adenosyl-L-methionine + Uroporphyrinogen III <=> 2 S-Adenosyl-L-homocysteine + Precorrin 2 (R03194, EC 2.1.1.107). Catalysed by uroporphyrin-III C-methyltransferase: nirE (HTH_0145), cobA1 (HTH_0446), cobA2 (HTH_1108).
(7) Precorrin 2 <=> Sirohydrochlorin. Precorrin 2 + NAD+ <=> Sirohydrochlorin + NADH + H+ (R03947, EC 1.3.1.76). Catalysed by precorrin-2 dehydrogenase: cysG (HTH_0950).
(8) Sirohydrochlorin <=> Siroheme. Reaction R02864. No gene is listed for this step.

Shikimate pathway, phosphoenolpyruvate + erythrose-4P => chorismate (module M00022, partly present):
(1) Phosphoenolpyruvate + D-Erythrose 4-phosphate <=> 2-Dehydro-3-deoxy-D-arabino-heptonate 7-phosphate. Reaction R01826. No gene is listed for this step.
(2) 2-Dehydro-3-deoxy-D-arabino-heptonate 7-phosphate <=> 3-Dehydroquinate. Reaction R03083. No gene is listed for this step.
(3) 3-Dehydroquinate <=> 3-Dehydroshikimate. 3-Dehydroquinate <=> 3-Dehydroshikimate + H2O (R03084, EC 4.2.1.10). Catalysed by 3-dehydroquinate dehydratase I: aroD (HTH_0192).
(4) 3-Dehydroshikimate <=> Shikimate. Shikimate + NADP+ <=> 3-Dehydroshikimate + NADPH + H+ (R02413, EC 1.1.1.25). Catalysed by shikimate dehydrogenase: aroE (HTH_1306).
(5) Shikimate <=> Shikimate 3-phosphate. ATP + Shikimate <=> ADP + Shikimate 3-phosphate (R02412, EC 2.7.1.71). Catalysed by shikimate kinase: aroK (HTH_0065).
(6) Shikimate 3-phosphate <=> 5-O-(1-Carboxyvinyl)-3-phosphoshikimate. Phosphoenolpyruvate + Shikimate 3-phosphate <=> Orthophosphate + 5-O-(1-Carboxyvinyl)-3-phosphoshikimate (R03460, EC 2.5.1.19). Catalysed by 3-phosphoshikimate 1-carboxyvinyltransferase: aroA (HTH_1731).
(7) 5-O-(1-Carboxyvinyl)-3-phosphoshikimate <=> Chorismate. 5-O-(1-Carboxyvinyl)-3-phosphoshikimate <=> Chorismate + Orthophosphate (R01714, EC 4.2.3.5). Catalysed by chorismate synthase: aroC (HTH_0214).

Ornithine-ammonia cycle (module M00978, partly present):
(1) Ammonia <=> L-Glutamine. ATP + L-Glutamate + Ammonia <=> ADP + Orthophosphate + L-Glutamine (R00253, EC 6.3.1.2). Catalysed by glutamine synthetase: glnA (HTH_1585).
(2) L-Glutamine <=> Carbamoyl phosphate. 2 ATP + L-Glutamine + HCO3- + H2O <=> 2 ADP + Orthophosphate + L-Glutamate + Carbamoyl phosphate (R00575, EC 6.3.5.5). Catalysed by carbamoyl-phosphate synthase large subunit: carB1 (HTH_0823), carB2 (HTH_1252); carbamoyl-phosphate synthase small subunit: carA (HTH_1256).
(3) Carbamoyl phosphate <=> L-Citrulline. Carbamoyl phosphate + L-Ornithine <=> Orthophosphate + L-Citrulline (R01398, EC 2.1.3.3). Catalysed by ornithine carbamoyltransferase: argF (HTH_1200).
(4) L-Citrulline <=> N-(L-Arginino)succinate. ATP + L-Citrulline + L-Aspartate <=> AMP + Diphosphate + N-(L-Arginino)succinate (R01954, EC 6.3.4.5). Catalysed by argininosuccinate synthase: argG (HTH_0193).
(5) N-(L-Arginino)succinate <=> L-Arginine. N-(L-Arginino)succinate <=> Fumarate + L-Arginine (R01086, EC 4.3.2.1). Catalysed by argininosuccinate lyase: argH (HTH_1833).
(6) L-Arginine <=> CO2 + Ammonia. Reaction R13308. No gene is listed for this step.

C10-C20 isoprenoid biosynthesis, bacteria (module M00364, partly present):
(1) Dimethylallyl diphosphate + Isopentenyl diphosphate <=> Geranyl diphosphate. Dimethylallyl diphosphate + Isopentenyl diphosphate <=> Diphosphate + Geranyl diphosphate (R01658, EC 2.5.1.1). Catalysed by geranylgeranyl diphosphate synthase, type II: ispA (HTH_1203).
(2) Geranyl diphosphate + Isopentenyl diphosphate <=> trans,trans-Farnesyl diphosphate. Geranyl diphosphate + Isopentenyl diphosphate <=> Diphosphate + trans,trans-Farnesyl diphosphate (R02003, EC 2.5.1.10). Catalysed by geranylgeranyl diphosphate synthase, type II: ispA.
(3) trans,trans-Farnesyl diphosphate + Isopentenyl diphosphate <=> Geranylgeranyl diphosphate. trans,trans-Farnesyl diphosphate + Isopentenyl diphosphate <=> Diphosphate + Geranylgeranyl diphosphate (R02061, EC 2.5.1.29). Catalysed by geranylgeranyl diphosphate synthase, type II: ispA.

Further reactions:
* trans-Anhydromevalonate 5-phosphate <=> Isopentenyl phosphate. trans-Anhydromevalonate 5-phosphate <=> Isopentenyl phosphate + CO2 (R12895, EC 4.1.1.126). Catalysed by flavin prenyltransferase: HTH_0006.
* 2-Phosphoglycolate <=> Glycolate. 2-Phosphoglycolate + H2O <=> Glycolate + Orthophosphate (R01334, EC 3.1.3.18). Catalysed by phosphoglycolate phosphatase: gph (HTH_0776).
* Glycolate + Oxygen <=> Glyoxylate + Hydrogen peroxide (R00475, EC 1.1.3.15). Catalysed by glycolate dehydrogenase FAD-linked subunit: HTH_1075; glycolate dehydrogenase iron-sulfur subunit: HTH_0965.
* Glycine <=> L-Serine. 5,10-Methylenetetrahydrofolate + Glycine + H2O <=> Tetrahydrofolate + L-Serine (R00945, EC 2.1.2.1). Catalysed by glycine hydroxymethyltransferase: glyA (HTH_1832).
* Glycine <=> Ammonia. Glycine + Tetrahydrofolate + NAD+ <=> 5,10-Methylenetetrahydrofolate + Ammonia + CO2 + NADH + H+ (R01221, EC 1.4.1.27). Catalysed by glycine cleavage system P protein (glycine dehydrogenase) subunit 1: gcvP (HTH_1536); glycine cleavage system P protein (glycine dehydrogenase) subunit 2: HTH_0568; dihydrolipoyl dehydrogenase: lpdA2 (HTH_1209), HTH_1496; glycine cleavage system T protein (aminomethyltransferase): gcvT (HTH_0609); glycine cleavage system H protein: gcvH1 (HTH_0934), gcvH2 (HTH_1287), gcvH5 (HTH_1535), gcvH4 (HTH_1874), gcvH3 (HTH_1877).
* Demethylmenaquinol <=> Menaquinol. Demethylmenaquinol + S-Adenosyl-L-methionine <=> Menaquinol + S-Adenosyl-L-homocysteine (R09736, EC 2.1.1.163). Catalysed by demethylmenaquinone methyltransferase / 2-methoxy-6-polyprenyl-1,4-benzoquinol methylase: HTH_1625.
* 4-Hydroxybenzoate + all-trans-Polyprenyl diphosphate <=> 4-Hydroxy-3-polyprenylbenzoate. all-trans-Polyprenyl diphosphate + 4-Hydroxybenzoate <=> 4-Hydroxy-3-polyprenylbenzoate + Diphosphate (R05000, EC 2.5.1.39). Catalysed by 4-hydroxybenzoate polyprenyltransferase: ubiA (HTH_0613).
* 4-Hydroxy-3-polyprenylbenzoate <=> 2-Polyprenylphenol. 2-Polyprenylphenol + CO2 <=> 4-Hydroxy-3-polyprenylbenzoate (R04985, EC 4.1.1.98). Catalysed by 4-hydroxy-3-polyprenylbenzoate decarboxylase: HTH_0169; flavin prenyltransferase: HTH_0006.
* 2-Methoxy-6-all-trans-polyprenyl-1,4-benzoquinol <=> 5-Methoxy-2-methyl-3-(all-trans-polyprenyl)benzene-1,4-diol. S-Adenosyl-L-methionine + 2-Methoxy-6-all-trans-polyprenyl-1,4-benzoquinol <=> S-Adenosyl-L-homocysteine + 5-Methoxy-2-methyl-3-(all-trans-polyprenyl)benzene-1,4-diol (R09737, EC 2.1.1.201). Catalysed by demethylmenaquinone methyltransferase / 2-methoxy-6-polyprenyl-1,4-benzoquinol methylase: HTH_1625.
* D-Fructose 6-phosphate <=> D-Mannose 6-phosphate. D-Mannose 6-phosphate <=> D-Fructose 6-phosphate (R00772, EC 5.3.1.8). Catalysed by glucose/mannose-6-phosphate isomerase: pgi (HTH_1674); mannose-1-phosphate guanylyltransferase / mannose-6-phosphate isomerase: HTH_0702.
* D-Mannose 1-phosphate <=> GDP-mannose. GTP + D-Mannose 1-phosphate <=> Diphosphate + GDP-mannose (R00885, EC 2.7.7.13). Catalysed by mannose-1-phosphate guanylyltransferase / mannose-6-phosphate isomerase: HTH_0702.
* Anthraniloyl-CoA <=> 2-Methylquinolin-4-ol. Anthraniloyl-CoA + 2 Malonyl-CoA <=> 2-Methylquinolin-4-ol + 3 CO2 + 3 CoA (R12049, EC 2.3.1.-). Catalysed by acyl carrier protein: HTH_0245.
* Indoleglycerol phosphate <=> Indole. Indoleglycerol phosphate <=> Indole + D-Glyceraldehyde 3-phosphate (R02340, EC 4.2.1.20). Catalysed by tryptophan synthase alpha chain: trpA; tryptophan synthase beta chain: trpB1; tryptophan synthase beta chain: trpB2.
* L-Methionine <=> S-Adenosyl-L-methionine. Orthophosphate + Diphosphate + S-Adenosyl-L-methionine <=> ATP + L-Methionine + H2O (R00177, EC 2.5.1.6). Catalysed by S-adenosylmethionine synthetase: metK2 (HTH_0608), metK1 (HTH_1593).
* Citrate <=> cis-Aconitate. Citrate <=> cis-Aconitate + H2O (R01325, EC 4.2.1.3). Catalysed by aconitate hydratase A / 2-methylisocitrate dehydratase: acnA (HTH_0755).
* cis-Aconitate <=> Isocitrate. Isocitrate <=> cis-Aconitate + H2O (R01900, EC 4.2.1.3). Catalysed by aconitate hydratase A / 2-methylisocitrate dehydratase: acnA.
* (S)-Malate <=> Oxaloacetate. (S)-Malate + NAD+ <=> Oxaloacetate + NADH + H+ (R00342, EC 1.1.1.37). Catalysed by malate dehydrogenase: mdh (HTH_0756).
* ADP-glucose <=> Amylose. ADP-glucose + Amylose <=> ADP + Amylose (R02421, EC 2.4.1.21). Catalysed by starch synthase: glgA (HTH_0642).
* Amylose <=> Starch (R02110, EC 2.4.1.18). Catalysed by 1,4-alpha-glucan branching enzyme: glgB (HTH_0038).
* dTDP-glucose <=> dTDP-4-oxo-6-deoxy-D-glucose. dTDP-glucose <=> dTDP-4-oxo-6-deoxy-D-glucose + H2O (R06513, EC 4.2.1.46). Catalysed by dTDP-glucose 4,6-dehydratase: HTH_0261.
* Chorismate <=> Prephenate (R01715, EC 5.4.99.5). Catalysed by chorismate mutase / prephenate dehydratase: pheA (HTH_1397).
* Prephenate <=> Phenylpyruvate. Prephenate <=> Phenylpyruvate + H2O + CO2 (R01373, EC 4.2.1.51). Catalysed by chorismate mutase / prephenate dehydratase: pheA.
* Phenylpyruvate <=> L-Phenylalanine. L-Phenylalanine + 2-Oxoglutarate <=> Phenylpyruvate + L-Glutamate (R00694, EC 2.6.1.1, 2.6.1.9). Catalysed by aspartate aminotransferase: amnT1 (HTH_0008); histidinol-phosphate aminotransferase: hisC.
